One subsystem of SRR9275192.asm1 (Gibbons-Lab/2021_microbiome_course_data), a genome-scale metabolic model of an organism or community that the file does not name: 4 reactions and 2 genes.
The model file names no subsystems; reactions are grouped by the subsystem or pathway that their identifiers have in BiGG, VMH, KEGG or MetaCyc, so a group may be only a fragment of its pathway.

1. Chloramphenicol extrusion via ABC system
   ATP [cytosol] + Chloramphenicol [cytosol] + H2O [cytosol] → ADP [cytosol] + Chloramphenicol [extracellular space] + H+ [cytosol] + Phosphate [cytosol]
   Genes: k141_52_119

2. Formaldehyde extrusion  pp
   Formaldehyde [cytosol] + H+ [periplasm] → Formaldehyde [periplasm] + H+ [cytosol]
   Genes: k141_54_123

3. Indole 3 acetic acid export  periplasm
   H+ [periplasm] + Indole 3 acetate [cytosol] → H+ [cytosol] + Indole 3 acetate [periplasm]

4. Phenylethanol extrusiont via ABC system
   ATP [cytosol] + H2O [cytosol] + Phenylethyl alcohol [cytosol] → ADP [cytosol] + H+ [cytosol] + Phenylethyl alcohol [extracellular space] + Phosphate [cytosol]
   Genes: k141_52_119

Genes: k141_52_119, k141_54_123

Subsystem: Transport, solvent extrusion